Fatty acid desaturation (even-chain) in Homo sapiens
Subsystem of ecModel (SysBioChalmers/EnzymeConstrained_humanModels), a genome-scale metabolic model of Homo sapiens. It holds 38 reactions and 5 genes.

reaction | equation | compartment | EC | gene rule | PMID
arm_HMR_2281: (arm) | H+ + myristoyl-CoA + NADPH + O2 => pmet_HMR_2281 | cytosol | - | SCD or SCD5 | -
HMR_2281No1: (No1) | pmet_HMR_2281 [cytosol] + 0.00079365 prot_O00767 [extracellular] => (9E)-tetradecenoyl-CoA [cytosol] + 2 H2O [cytosol] + NADP+ [cytosol] | several | - | SCD | -
HMR_2281No2: (No2) | pmet_HMR_2281 [cytosol] + 0.00079365 prot_Q86SK9 [extracellular] => (9E)-tetradecenoyl-CoA [cytosol] + 2 H2O [cytosol] + NADP+ [cytosol] | several | - | SCD5 | -
arm_HMR_2282: (arm) | H+ + myristoyl-CoA + NADPH + O2 => pmet_HMR_2282 | cytosol | - | SCD or SCD5 | -
HMR_2282No1: (No1) | 0.00079365 prot_O00767 [extracellular] + pmet_HMR_2282 [cytosol] => (7Z)-tetradecenoyl-CoA [cytosol] + 2 H2O [cytosol] + NADP+ [cytosol] | several | - | SCD | -
HMR_2282No2: (No2) | 0.00079365 prot_Q86SK9 [extracellular] + pmet_HMR_2282 [cytosol] => (7Z)-tetradecenoyl-CoA [cytosol] + 2 H2O [cytosol] + NADP+ [cytosol] | several | - | SCD5 | -
arm_HMR_2284: (arm) | H+ + myristoyl-CoA + NADPH + O2 => pmet_HMR_2284 | cytosol | - | SCD or SCD5 | -
HMR_2284No1: (No1) | 0.00079365 prot_O00767 [extracellular] + pmet_HMR_2284 [cytosol] => 5-tetradecenoyl-CoA [cytosol] + 2 H2O [cytosol] + NADP+ [cytosol] | several | - | SCD | -
HMR_2284No2: (No2) | 0.00079365 prot_Q86SK9 [extracellular] + pmet_HMR_2284 [cytosol] => 5-tetradecenoyl-CoA [cytosol] + 2 H2O [cytosol] + NADP+ [cytosol] | several | - | SCD5 | -
arm_HMR_2286: (arm) | H+ + NADPH + O2 + palmitoyl-CoA => pmet_HMR_2286 | cytosol | - | SCD or SCD5 | -
HMR_2286No1: (No1) | 0.00079365 prot_O00767 [extracellular] + pmet_HMR_2286 [cytosol] => 2 H2O [cytosol] + NADP+ [cytosol] + palmitoleoyl-CoA [cytosol] | several | - | SCD | -
HMR_2286No2: (No2) | 0.00079365 prot_Q86SK9 [extracellular] + pmet_HMR_2286 [cytosol] => 2 H2O [cytosol] + NADP+ [cytosol] + palmitoleoyl-CoA [cytosol] | several | - | SCD5 | -
arm_HMR_2287: (arm) | H+ + NADPH + O2 + palmitoyl-CoA => pmet_HMR_2287 | cytosol | - | SCD or SCD5 | -
HMR_2287No1: (No1) | 0.00079365 prot_O00767 [extracellular] + pmet_HMR_2287 [cytosol] => 7-hexadecenoyl-CoA [cytosol] + 2 H2O [cytosol] + NADP+ [cytosol] | several | - | SCD | -
HMR_2287No2: (No2) | 0.00079365 prot_Q86SK9 [extracellular] + pmet_HMR_2287 [cytosol] => 7-hexadecenoyl-CoA [cytosol] + 2 H2O [cytosol] + NADP+ [cytosol] | several | - | SCD5 | -
arm_HMR_2292: (arm) | H+ + NADPH + O2 + stearoyl-CoA => pmet_HMR_2292 | cytosol | - | SCD or SCD5 | -
HMR_2292No1: (No1) | 0.00079365 prot_O00767 [extracellular] + pmet_HMR_2292 [cytosol] => (13Z)-octadecenoyl-CoA [cytosol] + 2 H2O [cytosol] + NADP+ [cytosol] | several | - | SCD | -
HMR_2292No2: (No2) | 0.00079365 prot_Q86SK9 [extracellular] + pmet_HMR_2292 [cytosol] => (13Z)-octadecenoyl-CoA [cytosol] + 2 H2O [cytosol] + NADP+ [cytosol] | several | - | SCD5 | -
arm_HMR_2293: (arm) | H+ + NADPH + O2 + stearoyl-CoA => pmet_HMR_2293 | cytosol | - | SCD or SCD5 | -
HMR_2293No1: (No1) | 0.00079365 prot_O00767 [extracellular] + pmet_HMR_2293 [cytosol] => cis-vaccenoyl-CoA [cytosol] + 2 H2O [cytosol] + NADP+ [cytosol] | several | - | SCD | -
HMR_2293No2: (No2) | 0.00079365 prot_Q86SK9 [extracellular] + pmet_HMR_2293 [cytosol] => cis-vaccenoyl-CoA [cytosol] + 2 H2O [cytosol] + NADP+ [cytosol] | several | - | SCD5 | -
arm_HMR_2294: (arm) | H+ + NADPH + O2 + stearoyl-CoA => pmet_HMR_2294 | cytosol | - | SCD or SCD5 | -
HMR_2294No1: (No1) | 0.00079365 prot_O00767 [extracellular] + pmet_HMR_2294 [cytosol] => 2 H2O [cytosol] + NADP+ [cytosol] + oleoyl-CoA [cytosol] | several | - | SCD | -
arm_HMR_2359: (arm) | H+ + NADPH + O2 + oleoyl-CoA => pmet_HMR_2359 | cytosol | - | FADS2 or FADS1 or FADS3 | -
HMR_2359No1: (No1) | pmet_HMR_2359 [cytosol] + 0.0073409 prot_O95864 [extracellular] => (6Z,9Z)-octadecadienoyl-CoA [cytosol] + 2 H2O [cytosol] + NADP+ [cytosol] | several | - | FADS2 | -
HMR_2359No2: (No2) | pmet_HMR_2359 [cytosol] + 0.00079365 prot_O60427 [extracellular] => (6Z,9Z)-octadecadienoyl-CoA [cytosol] + 2 H2O [cytosol] + NADP+ [cytosol] | several | - | FADS1 | -
HMR_2359No3: (No3) | pmet_HMR_2359 [cytosol] + 0.00079365 prot_Q9Y5Q0 [extracellular] => (6Z,9Z)-octadecadienoyl-CoA [cytosol] + 2 H2O [cytosol] + NADP+ [cytosol] | several | - | FADS3 | -
HMR_2294No2: (No2) | 0.00079365 prot_Q86SK9 [extracellular] + pmet_HMR_2294 [cytosol] => 2 H2O [cytosol] + NADP+ [cytosol] + oleoyl-CoA [cytosol] | several | - | SCD5 | -
arm_HMR_2295: (arm) | H+ + NADPH + O2 + stearoyl-CoA => pmet_HMR_2295 | cytosol | - | SCD or SCD5 | -
HMR_2295No1: (No1) | 0.00079365 prot_O00767 [extracellular] + pmet_HMR_2295 [cytosol] => (9E)-octadecenoyl-CoA [cytosol] + 2 H2O [cytosol] + NADP+ [cytosol] | several | - | SCD | -
HMR_2295No2: (No2) | 0.00079365 prot_Q86SK9 [extracellular] + pmet_HMR_2295 [cytosol] => (9E)-octadecenoyl-CoA [cytosol] + 2 H2O [cytosol] + NADP+ [cytosol] | several | - | SCD5 | -
arm_HMR_2296: (arm) | H+ + NADPH + O2 + stearoyl-CoA => pmet_HMR_2296 | cytosol | - | SCD or SCD5 | -
HMR_2296No1: (No1) | 0.00079365 prot_O00767 [extracellular] + pmet_HMR_2296 [cytosol] => (7Z)-octadecenoyl-CoA [cytosol] + 2 H2O [cytosol] + NADP+ [cytosol] | several | - | SCD | -
HMR_2296No2: (No2) | 0.00079365 prot_Q86SK9 [extracellular] + pmet_HMR_2296 [cytosol] => (7Z)-octadecenoyl-CoA [cytosol] + 2 H2O [cytosol] + NADP+ [cytosol] | several | - | SCD5 | -
arm_HMR_2365: (arm) | (8Z,11Z)-eicosadienoyl-CoA + H+ + NADPH + O2 => pmet_HMR_2365 | cytosol | - | FADS2 or FADS1 or FADS3 | -
HMR_2365No1: (No1) | 0.0073409 prot_O95864 [extracellular] + pmet_HMR_2365 [cytosol] => (5Z,8Z,11Z)-eicosatrienoyl-CoA [cytosol] + 2 H2O [cytosol] + NADP+ [cytosol] | several | - | FADS2 | -
HMR_2365No2: (No2) | 0.00079365 prot_O60427 [extracellular] + pmet_HMR_2365 [cytosol] => (5Z,8Z,11Z)-eicosatrienoyl-CoA [cytosol] + 2 H2O [cytosol] + NADP+ [cytosol] | several | - | FADS1 | -
HMR_2365No3: (No3) | 0.00079365 prot_Q9Y5Q0 [extracellular] + pmet_HMR_2365 [cytosol] => (5Z,8Z,11Z)-eicosatrienoyl-CoA [cytosol] + 2 H2O [cytosol] + NADP+ [cytosol] | several | - | FADS3 | -